tarmodel019D (hongzhonglu/AlphaGEM): Methane metabolism
Organism: an organism or community that the file does not name
4 reactions and 6 genes.
The model file names no subsystems; reactions are grouped by the subsystem or pathway that their identifiers have in BiGG, VMH, KEGG or MetaCyc, so a group may be only a fragment of its pathway.

- H2O + (2R)-phospho-3-sulfolactate -> (2R)-3-sulfolactate + Phosphate in the cytosol. 2-phospho-3-sulfolactate phosphohydrolase (EC 3.1.3.71), encoded by 3_4087. Rhea 23416; KEGG R05789; MetaNetX MNXR109837.
- 3-(4-Hydroxyphenyl)pyruvate + 4-(1-D-Ribitylamino)-5-aminouracil + 2 S-Adenosyl-L-methionine + H2O <-> 2 5'-Deoxyadenosine + 7,8-Didemethyl-8-hydroxy-5-deazariboflavin + 2 H+ + 2 L-Methionine + Ammonium + Oxalate in the cytosol. 4-hydroxyphenylpyruvate:5-amino-6-(D-ribitylamino)uracil 4-hydroxybenzyltransferase (EC 2.5.1.77), encoded by 2_2197. Rhea 27376; KEGG R09396; MetaNetX MNXR112824.
- carbonmonoxide + 2 Oxidized ferredoxin + H2O <-> CO2 + 2 Reduced ferredoxin + 2 H+ in the cytosol. carbon monoxide dehydrogenase (ferredoxin);carbon-monoxide dehydrogenase (EC 1.2.7.4), encoded by 3_3959 or 3_3961 or 3_3960 or 3_3959. Rhea 17829; KEGG R07157; MetaNetX MNXR114963.
- Formate + NAD+ <-> CO2 + NADH in the cytosol. formate dehydrogenase (EC 1.17.1.9), encoded by 2_1749. Rhea 15988; KEGG R00519; MetaNetX MNXR99475.